A KEGG organism pathway
Organism: Coxiella burnetii Dugway 5J108-111 (Prokaryotes > Bacteria > other Gammaproteobacteria > Coxiella)
Derived from the reference map by orthology, which does not show that the pathway is active here.

Reactions:
- 5-Oxopentanoate <=> Glutarate. 5-Oxopentanoate + NAD+ + H2O <=> Glutarate + NADH + H+ (R02401, EC 1.2.1.20). Catalysed by succinate-semialdehyde dehydrogenase / glutarate-semialdehyde dehydrogenase: CBUD_1292.
- (S)-2-Hydroxyglutarate => 2-Oxoglutarate. (S)-2-Hydroxyglutarate + Quinone <=> 2-Oxoglutarate + Hydroquinone (R12217, EC 1.1.5.13). Catalysed by (S)-2-hydroxyglutarate dehydrogenase: CBUD_0069.
- Crotonoyl-CoA => (S)-3-Hydroxybutanoyl-CoA. (S)-3-Hydroxybutanoyl-CoA <=> Crotonoyl-CoA + H2O (R03026, EC 4.2.1.17). Catalysed by 3-hydroxyacyl-CoA dehydrogenase / enoyl-CoA hydratase / 3-hydroxybutyryl-CoA epimerase: CBUD_1487.
- (S)-3-Hydroxybutanoyl-CoA <=> Acetoacetyl-CoA. (S)-3-Hydroxybutanoyl-CoA + NAD+ <=> Acetoacetyl-CoA + NADH + H+ (R01975, EC 1.1.1.35). Catalysed by 3-hydroxyacyl-CoA dehydrogenase / enoyl-CoA hydratase / 3-hydroxybutyryl-CoA epimerase: CBUD_1487.
- Acetoacetyl-CoA => Acetyl-CoA. 2 Acetyl-CoA <=> CoA + Acetoacetyl-CoA (R00238, EC 2.3.1.9). Catalysed by acetyl-CoA C-acetyltransferase: CBUD_1073, CBUD_1488.
- [Dihydrolipoyllysine-residue succinyltransferase] S-glutaryldihydrolipoyllysine => Glutaryl-CoA. Glutaryl-CoA + Enzyme N6-(dihydrolipoyl)lysine <=> CoA + [Dihydrolipoyllysine-residue succinyltransferase] S-glutaryldihydrolipoyllysine (R02571, EC 2.3.1.61). Catalysed by 2-oxoglutarate dehydrogenase E2 component (dihydrolipoamide succinyltransferase): sucB (CBUD_0595).
- Enzyme N6-(dihydrolipoyl)lysine => Enzyme N6-(lipoyl)lysine. Enzyme N6-(dihydrolipoyl)lysine + NAD+ <=> Enzyme N6-(lipoyl)lysine + NADH + H+ (R07618, EC 1.8.1.4). Catalysed by dihydrolipoyl dehydrogenase: lpdA (CBUD_1612).

The pathway described above: Lysine degradation - Coxiella burnetii Dugway 5J108-111
KEGG pathway cbd00310
Class: Metabolism > Amino acid metabolism
